One subsystem of Methanobrevibacter ruminantium M1 (igem-waterloo/uwaterloo-igem-2024), a genome-scale metabolic model of Methanobrevibacter ruminantium M1: 10 reactions and 10 genes.

1. Glutamine-Fructose-6-Phosphate Transaminase, EC 2.6.1.16
   D-Fructose 6-phosphate + L-glutamine -> D-Glucosamine 6-phosphate + L-glutamate(1-)  (cytoplasm)
   Genes: g.224117.CDS.1062 or g.224117.CDS.1930 or g.224117.CDS.1515

2. UDP-N-Acetylglucosamine Diphosphorylase, EC 2.7.7.23
   N-Acetyl-D-glucosamine 1-phosphate + H+ + UTP -> Diphosphate + UDP-N-acetyl-alpha-D-glucosamine(2-)  (cytoplasm)

3. UDP-N-acetylglucosamine 2-epimerase, EC 5.1.3.14
   UDP-N-acetyl-alpha-D-glucosamine(2-) <-> UDP-N-acetyl-D-mannosamine  (cytoplasm)
   Genes: g.224117.CDS.1631

4. UDP-N-acetyl-D-glucosamine 2-epimerase (Hydrolysis), EC 3.2.1.183, 5.1.3.14, 5.1.3.7
   H2O + UDP-N-acetyl-alpha-D-glucosamine(2-) <-> N-acetyl-D-mannosamine + H+ + UDP  (cytoplasm)
   Genes: g.224117.CDS.1631

5. N-acetylneuraminate synthase
   N-acetyl-D-mannosamine + H2O + Phosphoenolpyruvate -> N-acetylneuraminate + phosphate  (cytoplasm)
   Genes: g.224117.CDS.1724

6. CMP Sialic Acid Synthase
   N-acetylneuraminate + CTP -> CMP-N-acetyl-beta-neuraminate(2-) + Diphosphate  (cytoplasm)
   Genes: g.224117.CDS.1794

7. UDP-N-Acetylglucosamine 4-Epimerase, EC 5.1.3.2, 5.1.3.7
   UDP-N-acetyl-alpha-D-glucosamine(2-) <-> UDP-N-acetyl-D-galactosamine(2-)  (cytoplasm)
   Genes: g.224117.CDS.1293 or g.224117.CDS.1452 or g.224117.CDS.1916

8. UDP-N-acetylglucosamine acyltransferase, EC 2.3.1.129
   (R)-3-Hydroxytetradecanoyl-[acyl-carrier protein] + UDP-N-acetyl-alpha-D-glucosamine(2-) <-> acyl carrier protein + UDP-3-O-(3-hydroxytetradecanoyl)-N-acetylglucosamine  (cytoplasm)
   Genes: unknown gene

9. UDP-N-acetylglucosamine 1-carboxyvinyltransferase (EC 2.5.1.7)
   Phosphoenolpyruvate + UDP-N-acetyl-alpha-D-glucosamine(2-) <-> phosphate + UDP-N-acetyl-3-O-(1-carboxyvinyl)-D-glucosamine  (cytoplasm)
   Genes: unknown gene

10. UDPgalactopyranose mutase, EC 5.4.99.9
   UDP-D-galactose(2-) -> UDP-D-galacto-1,4-furanose  (cytoplasm)
   Genes: g.224117.CDS.1535

Genes: g.224117.CDS.1724, g.224117.CDS.1794, g.224117.CDS.1062, g.224117.CDS.1930, g.224117.CDS.1515, g.224117.CDS.1631, g.224117.CDS.1293, g.224117.CDS.1452, g.224117.CDS.1916, g.224117.CDS.1535

Subsystem: Aminosugar metabolism